33010.11 (emmamglass/PATHGENN): Pantothenate and CoA biosynthesis
Organism: Cutibacterium avidum
12 reactions and 12 genes.
The model file names no subsystems; reactions are grouped by the subsystem or pathway that their identifiers have in BiGG, VMH, KEGG or MetaCyc, so a group may be only a fragment of its pathway.
Identifiers like pra:PALO_04205 are KEGG genes, often of other species, which seem to stand in for this genome's matching genes.

1. Acetolactate Synthase (rxn33164_c), EC 2.2.1.6
   2 Pyruvate + H+ => ALCTT + CO2  (cytosol)
   Genes: pra:PALO_04205 or pra:PALO_04210

2. 2,3-Dihydroxy-3-Methylbutanoate:Nadp+ Oxidoreductase (Isomerizing) (rxn33637_c), EC 1.1.1.86
   NADPH + H+ + ALCTT <=> 2,3-Dihydroxy-isovalerate + NADP  (cytosol)
   Genes: pra:PALO_04215

3. 2,3-Dihydroxy-3-methylbutanoate hydro-lyase (rxn32553_c), EC 4.2.1.9
   2,3-Dihydroxy-isovalerate => H2O + 3-Methyl-2-oxobutanoate  (cytosol)
   Genes: pra:PALO_08910

4. CoA:apo-[acyl-carrier-protein] pantetheinephosphotransferase (rxn06023_c), EC 2.7.8.-, 2.7.8.7
   apo-ACP + CoA <=> Adenosine 3-5-bisphosphate + ACP  (cytosol)
   Genes: pra:PALO_02025 or ahm:TL08_17625

5. (R)-Pantoate:NADP+ 2-oxidoreductase (rxn37906_c), EC 1.1.1.169
   Pantoate + NADP <=> 2-Dehydropantoate + NADPH + H+  (cytosol)
   Genes: pra:PALO_06120 or sdz:Asd1617_00381

6. ATP:pantothenate 4'-phosphotransferase (rxn02128_c), EC 2.7.1.33, 2.7.1.34
   Pantetheine + ATP <=> Phosphopantetheine + ADP + H+  (cytosol)
   Genes: pra:PALO_01990

7. Pantetheine-Phosphate Adenylyltransferase (rxn32643_c), EC 2.7.7.3
   ATP + Phosphopantetheine => Dephospho-CoA + PPi  (cytosol)
   Genes: pra:PALO_03795

8. Dephospho-Coa Kinase (rxn33067_c), EC 2.7.1.24
   ATP + Dephospho-CoA => ADP + CoA + H+  (cytosol)
   Genes: pra:PALO_06885

9. ATP:pantothenate 4'-phosphotransferase (rxn12510_c), EC 2.7.1.33
   PAN + ATP <=> ADP + H+ + 4-phosphopantothenate  (cytosol)
   Genes: pra:PALO_01990

10. (R)-4'-Phosphopantothenate:L-Cysteine Ligase (rxn09177_c), EC 6.3.2.5
   4-phosphopantothenate + L-Cysteine + CTP => PPi + CMP + 2 H+ + (R)-4'-Phosphopantothenoyl-L-cysteine  (cytosol)
   Genes: pra:PALO_05000

11. N-[(R)-4'-Phosphopantothenoyl]-L-cysteine carboxy-lyase (rxn02341_c), EC 4.1.1.36
   (R)-4'-Phosphopantothenoyl-L-cysteine + H+ => Phosphopantetheine + CO2  (cytosol)
   Genes: pra:PALO_05000

12. ATP:pantothenate 4'-phosphotransferase (rxn03047_c), EC 2.7.1.33
   N-Pantothenoylcysteine + ATP <=> ADP + H+ + (R)-4'-Phosphopantothenoyl-L-cysteine  (cytosol)
   Genes: pra:PALO_01990

Genes: pra:PALO_04205, pra:PALO_04210, pra:PALO_02025, ahm:TL08_17625, pra:PALO_04215, pra:PALO_06120, sdz:Asd1617_00381, pra:PALO_05000, pra:PALO_03795, pra:PALO_08910, pra:PALO_01990, pra:PALO_06885